One subsystem of Path2Models BMID000000141651, a genome-scale metabolic model of Wigglesworthia glossinidia endosymbiont of Glossina morsitans morsitans (Yale colony): 15 reactions and 16 genes.
The model assigns no subsystems; reactions are grouped by the KEGG pathway of their KEGG reaction, so a group may be only a fragment of its pathway. Arrows are two-way because the pipeline did not curate directions.

1. ATP:dephospho-CoA 3'-phosphotransferase, EC 2.7.1.24
   H(+) + CoA + ADP <=> ATP + 3'-dephospho-CoA(2-)  (intracellular)
   Genes: WIGMOR_0592 or MetaCyc_GJU3_593_MONOMER

2. ATP:pantetheine-4'-phosphate adenylyltransferase, EC 2.7.7.3
   H(+) + ATP + D-pantetheine 4'-phosphate <=> diphosphate(3-) + 3'-dephospho-CoA(2-)  (intracellular)
   Genes: WIGMOR_0488 or MetaCyc_GJU3_489_MONOMER

3. Dephospho-CoA nucleotidohydrolase, EC 3.6.1.9
   H2O + 3'-dephospho-CoA(2-) <=> 2 H(+) + AMP + D-pantetheine 4'-phosphate  (intracellular)
   Genes: WIGMOR_0488

4. ATP:pantothenate 4'-phosphotransferase, EC 2.7.1.33, 2.7.1.34
   H(+) + D-pantetheine 4'-phosphate + ADP <=> pantetheine + ATP  (intracellular)
   Genes: WIGMOR_0241

5. N-[(R)-4'-Phosphopantothenoyl]-L-cysteine carboxy-lyase, EC 4.1.1.36
   H(+) + N-[(R)-4-phosphonatopantothenoyl]-L-cysteinate <=> CO(2) + D-pantetheine 4'-phosphate  (intracellular)
   Genes: WIGMOR_0362 or MetaCyc_GJU3_363_MONOMER

6. [Acyl-carrier-protein] 4'-pantetheine-phosphohydrolase, EC 3.1.4.14
   H2O + holo-[acyl-carrier protein] <=> apo-[acyl-carrier protein] + D-pantetheine 4'-phosphate  (intracellular)

7. CoA:apo-[acyl-carrier-protein] pantetheinephosphotransferase, EC 2.7.8.-, 2.7.8.7
   CoA + apo-[acyl-carrier protein] <=> adenosine 3',5'-bisphosphate + holo-[acyl-carrier protein]  (intracellular)
   Genes: WIGMOR_0587 or MetaCyc_GJU3_588_MONOMER

8. (R)-4'-Phosphopantothenate:L-cysteine ligase, EC 6.3.2.5
   H(+) + diphosphate(3-) + AMP + N-[(R)-4-phosphonatopantothenoyl]-L-cysteinate <=> ATP + (R)-4'-phosphopantothenate + L-cysteine zwitterion  (intracellular)
   Genes: WIGMOR_0362

9. (R)-4'-Phosphopantothenate:L-cysteine ligase, EC 6.3.2.5
   (R)-4'-phosphopantothenate + L-cysteine zwitterion + CTP(3-) <=> H(+) + diphosphate(3-) + CMP + N-[(R)-4-phosphonatopantothenoyl]-L-cysteinate  (intracellular)
   Genes: WIGMOR_0362 or MetaCyc_GJU3_363_MONOMER

10. ATP:pantothenate 4'-phosphotransferase, EC 2.7.1.33
   H(+) + N-[(R)-4-phosphonatopantothenoyl]-L-cysteinate + ADP <=> ATP + N-[(R)-pantothenoyl]-L-cysteinate  (intracellular)
   Genes: WIGMOR_0241

11. (R)-Pantoate:beta-alanine ligase (AMP-forming), EC 6.3.2.1
   H(+) + diphosphate(3-) + AMP + (R)-pantothenate <=> beta-alanine zwitterion + ATP + (R)-pantoate  (intracellular)
   Genes: WIGMOR_0312 or MetaCyc_GJU3_313_MONOMER

12. Pantothenate amidohydrolase, EC 3.5.1.22
   H2O + (R)-pantothenate <=> beta-alanine zwitterion + (R)-pantoate  (intracellular)
   Genes: WIGMOR_0312

13. (R)-Pantoate:NADP+ 2-oxidoreductase, EC 1.1.1.169
   H(+) + NADPH + 2-dehydropantoate <=> NADP(+) + (R)-pantoate  (intracellular)
   Genes: WIGMOR_0637 or MetaCyc_GJU3_638_MONOMER

14. ATP:pantothenate 4'-phosphotransferase, EC 2.7.1.33
   H(+) + (R)-4'-phosphopantothenate + ADP <=> ATP + (R)-pantothenate  (intracellular)
   Genes: WIGMOR_0241 or MetaCyc_GJU3_242_MONOMER

15. 5,10-Methylenetetrahydrofolate:3-methyl-2-oxobutanoate hydroxymethyltransferase, EC 2.1.2.11
   (6R)-5,10-methylenetetrahydrofolate + H2O + 3-methyl-2-oxobutanoate <=> (6S)-5,6,7,8-tetrahydrofolate + 2-dehydropantoate  (intracellular)
   Genes: WIGMOR_0311 or MetaCyc_GJU3_312_MONOMER

Subsystem: Pantothenate and CoA biosynthesis